Pathway: Carbon metabolism - Monopterus albus (swamp eel)
KEGG pathway malb01200
Organism: Monopterus albus (swamp eel) (Eukaryotes > Animals > Fishes > other Teleostei)
The steps and any description are KEGG's general ones. This genome's genes are matched to them by orthology.
Class: Pathway map

[Pentose phosphate pathway (Pentose phosphate cycle) (module M00004, complete in this genome)]
(1) beta-D-Glucose 6-phosphate => D-Glucono-1,5-lactone 6-phosphate. beta-D-Glucose 6-phosphate + NADP+ <=> D-Glucono-1,5-lactone 6-phosphate + NADPH + H+ (R02736, EC 1.1.1.363, 1.1.1.49). Catalysed by glucose-6-phosphate 1-dehydrogenase: g6pd (109966044), 109970048; hexose-6-phosphate dehydrogenase: h6pd (109959016). Alternatively: beta-D-Glucose 6-phosphate + NAD+ <=> D-Glucono-1,5-lactone 6-phosphate + NADH + H+ (R10907, EC 1.1.1.363). Catalysed by glucose-6-phosphate 1-dehydrogenase: g6pd, 109970048.
(2) D-Glucono-1,5-lactone 6-phosphate => 6-Phospho-D-gluconate. D-Glucono-1,5-lactone 6-phosphate + H2O <=> 6-Phospho-D-gluconate (R02035, EC 3.1.1.31). Catalysed by 6-phosphogluconolactonase: pgls (109965906); hexose-6-phosphate dehydrogenase: h6pd.
(3) 6-Phospho-D-gluconate => D-Ribulose 5-phosphate. 6-Phospho-D-gluconate + NADP+ <=> D-Ribulose 5-phosphate + CO2 + NADPH + H+ (R01528, EC 1.1.1.44). Catalysed by 6-phosphogluconate dehydrogenase: pgd (109970334). Alternatively: 6-Phospho-D-gluconate + NAD+ <=> D-Ribulose 5-phosphate + CO2 + NADH + H+ (R10221, EC 1.1.1.343). Catalysed by 6-phosphogluconate dehydrogenase: pgd.
(4) D-Ribulose 5-phosphate <=> D-Xylulose 5-phosphate (R01529, EC 5.1.3.1). Catalysed by ribulose-phosphate 3-epimerase: rpe (109951363).
(5) From the product of step 3: D-Ribulose 5-phosphate <=> D-Ribose 5-phosphate. D-Ribose 5-phosphate <=> D-Ribulose 5-phosphate (R01056, EC 5.3.1.6). Catalysed by ribose 5-phosphate isomerase A: rpia (109962474).
(6) D-Ribose 5-phosphate + D-Xylulose 5-phosphate <=> Sedoheptulose 7-phosphate + D-Glyceraldehyde 3-phosphate. Sedoheptulose 7-phosphate + D-Glyceraldehyde 3-phosphate <=> D-Ribose 5-phosphate + D-Xylulose 5-phosphate (R01641, EC 2.2.1.1). Catalysed by transketolase: tktb (109969472), tkta (109971149).
(7) Sedoheptulose 7-phosphate + D-Glyceraldehyde 3-phosphate <=> D-Erythrose 4-phosphate + D-Fructose 6-phosphate (R08575, EC 2.2.1.2). Catalysed by transaldolase: taldo1 (109965067).
(8) D-Erythrose 4-phosphate + D-Xylulose 5-phosphate <=> D-Fructose 6-phosphate + D-Glyceraldehyde 3-phosphate. D-Fructose 6-phosphate + D-Glyceraldehyde 3-phosphate <=> D-Erythrose 4-phosphate + D-Xylulose 5-phosphate (R01067, EC 2.2.1.1). Catalysed by transketolase: tktb, tkta.
(9) D-Fructose 6-phosphate <=> alpha-D-Glucose 6-phosphate. alpha-D-Glucose 6-phosphate <=> D-Fructose 6-phosphate (R13199, EC 5.3.1.9). Catalysed by glucose-6-phosphate isomerase: gpib (109955825), gpia (109969149).
(10) alpha-D-Glucose 6-phosphate <=> beta-D-Glucose 6-phosphate (R02739, EC 5.3.1.9). Catalysed by glucose-6-phosphate isomerase: gpib, gpia.

[Glycolysis (Embden-Meyerhof pathway), glucose => pyruvate (module M00001, complete in this genome)]
(1) alpha-D-Glucose => alpha-D-Glucose 6-phosphate. ATP + alpha-D-Glucose <=> ADP + alpha-D-Glucose 6-phosphate (R01786, EC 2.7.1.1, 2.7.1.2). Catalysed by hexokinase: 109951840, 109954509, 109954510, hk2 (109954849), 109968706; glucokinase: gck (109956568). Alternatively: alpha-D-Glucose + ADP <=> alpha-D-Glucose 6-phosphate + AMP (R09085, EC 2.7.1.147). Catalysed by ADP-dependent glucokinase: adpgk2 (109954478), adpgk (109974965).
(2) alpha-D-Glucose 6-phosphate <=> D-Fructose 6-phosphate. Reaction R13199 (gpib, gpia), as in step 9 of module M00004.
(3) D-Fructose 6-phosphate => D-Fructose 1,6-bisphosphate. ATP + D-Fructose 6-phosphate <=> ADP + D-Fructose 1,6-bisphosphate (R00756, EC 2.7.1.11). Catalysed by 6-phosphofructokinase 1: pfkmb (109956115), pfkla (109957147), pfkpa (109965124), pfkpb (109967100), 109971225.
(4) D-Fructose 1,6-bisphosphate <=> Glycerone phosphate + D-Glyceraldehyde 3-phosphate (R01068, EC 4.1.2.13). Catalysed by fructose-bisphosphate aldolase, class I: 109953455, aldocb (109959229), aldoca (109972102), 109974303.
(5) Glycerone phosphate <=> D-Glyceraldehyde 3-phosphate. D-Glyceraldehyde 3-phosphate <=> Glycerone phosphate (R01015, EC 5.3.1.1). Catalysed by triosephosphate isomerase (TIM): tpi1b (109966244), 109968857.
(6) D-Glyceraldehyde 3-phosphate <=> 3-Phospho-D-glyceroyl phosphate. D-Glyceraldehyde 3-phosphate + Orthophosphate + NAD+ <=> 3-Phospho-D-glyceroyl phosphate + NADH + H+ (R01061, EC 1.2.1.12). Catalysed by glyceraldehyde 3-phosphate dehydrogenase (phosphorylating): gapdh (109966231).
(7) 3-Phospho-D-glyceroyl phosphate <=> 3-Phospho-D-glycerate. ATP + 3-Phospho-D-glycerate <=> ADP + 3-Phospho-D-glyceroyl phosphate (R01512, EC 2.7.2.3). Catalysed by phosphoglycerate kinase: pgk1 (109959292).
(8) 3-Phospho-D-glycerate <=> 2-Phospho-D-glycerate. 2-Phospho-D-glycerate <=> 3-Phospho-D-glycerate (R01518, EC 5.4.2.11). Catalysed by 2,3-bisphosphoglycerate-dependent phosphoglycerate mutase: pgam1b (109957810), 109961103, pgam2 (109965661).
(9) 2-Phospho-D-glycerate <=> Phosphoenolpyruvate. 2-Phospho-D-glycerate <=> Phosphoenolpyruvate + H2O (R00658, EC 4.2.1.11). Catalysed by enolase 1/2/3: eno3 (109952449), eno1b (109959072), eno2 (109966147), 109968883, eno1a (109970496); enolase 4: eno4 (109964364).
(10) Phosphoenolpyruvate => Pyruvate. ATP + Pyruvate <=> ADP + Phosphoenolpyruvate (R00200, EC 2.7.1.40). Catalysed by pyruvate kinase: pkma (109955836), pklr (109970239), pkmb (109974045).

[Citrate cycle (TCA cycle, Krebs cycle) (module M00009, complete in this genome)]
(1) Acetyl-CoA + Oxaloacetate <=> Citrate. Citrate + CoA <=> Acetyl-CoA + H2O + Oxaloacetate (R00351, EC 2.3.3.1). Catalysed by citrate synthase: cs (109970324).
(2) Citrate => Isocitrate. Citrate <=> cis-Aconitate + H2O (R01325, EC 4.2.1.3). Catalysed by aconitate hydratase: 109952657, aco1 (109957264), aco2 (109971836). Then: Isocitrate <=> cis-Aconitate + H2O (R01900, EC 4.2.1.3). Catalysed by aconitate hydratase: 109952657, aco1, aco2. Alternatively: Citrate <=> Isocitrate (R01324, EC 4.2.1.3). Catalysed by aconitate hydratase: 109952657, aco1, aco2.
(3) Isocitrate => 2-Oxoglutarate. Isocitrate + NADP+ <=> Oxalosuccinate + NADPH + H+ (R01899, EC 1.1.1.42). Catalysed by isocitrate dehydrogenase: idh2 (109967183), 109971574, idh1 (109971637). Then: Oxalosuccinate <=> 2-Oxoglutarate + CO2 (R00268, EC 1.1.1.42). Catalysed by isocitrate dehydrogenase: idh2, 109971574, idh1. Alternatively: Isocitrate + NADP+ <=> 2-Oxoglutarate + CO2 + NADPH + H+ (R00267, EC 1.1.1.42). Catalysed by isocitrate dehydrogenase: idh2, 109971574, idh1. Alternatively: Isocitrate + NAD+ <=> 2-Oxoglutarate + CO2 + NADH + H+ (R00709, EC 1.1.1.41). Catalysed by isocitrate dehydrogenase (NAD+): idh3b (109956184), idh3a (109961643), idh3g (109972176).
(4) 2-Oxoglutarate + Enzyme N6-(lipoyl)lysine => [Dihydrolipoyllysine-residue succinyltransferase] S-succinyldihydrolipoyllysine. 2-Oxoglutarate + Thiamin diphosphate <=> 3-Carboxy-1-hydroxypropyl-ThPP + CO2 (R00621, EC 1.2.4.2). Catalysed by 2-oxoglutarate dehydrogenase E1 component: ogdhb (109952363), ogdha (109957287). Then: 3-Carboxy-1-hydroxypropyl-ThPP + Enzyme N6-(lipoyl)lysine <=> [Dihydrolipoyllysine-residue succinyltransferase] S-succinyldihydrolipoyllysine + Thiamin diphosphate (R03316, EC 1.2.4.2). Catalysed by 2-oxoglutarate dehydrogenase E1 component: ogdhb, ogdha. Alternatively: 2-Oxoglutarate + Enzyme N6-(lipoyl)lysine <=> [Dihydrolipoyllysine-residue succinyltransferase] S-succinyldihydrolipoyllysine + CO2 (R01700, EC 1.2.4.2). Catalysed by 2-oxoglutarate dehydrogenase E1 component: ogdhb, ogdha.
(5) [Dihydrolipoyllysine-residue succinyltransferase] S-succinyldihydrolipoyllysine => Succinyl-CoA + Enzyme N6-(dihydrolipoyl)lysine. Succinyl-CoA + Enzyme N6-(dihydrolipoyl)lysine <=> CoA + [Dihydrolipoyllysine-residue succinyltransferase] S-succinyldihydrolipoyllysine (R02570, EC 2.3.1.61). Catalysed by 2-oxoglutarate dehydrogenase E2 component (dihydrolipoamide succinyltransferase): dlst (109955039), 109970033.
(6) Enzyme N6-(dihydrolipoyl)lysine => Enzyme N6-(lipoyl)lysine. Enzyme N6-(dihydrolipoyl)lysine + NAD+ <=> Enzyme N6-(lipoyl)lysine + NADH + H+ (R07618, EC 1.8.1.4). Catalysed by dihydrolipoyl dehydrogenase: dld (109956444).
(7) Succinyl-CoA <=> Succinate. GTP + Succinate + CoA <=> GDP + Orthophosphate + Succinyl-CoA (R00432, EC 6.2.1.4). Catalysed by succinyl-CoA synthetase alpha subunit: suclg1 (109961292); succinyl-CoA synthetase beta subunit: suclg2 (109956210), sucla2 (109972596). Alternatively: ITP + Succinate + CoA <=> IDP + Orthophosphate + Succinyl-CoA (R00727, EC 6.2.1.4). Catalysed by succinyl-CoA synthetase alpha subunit: suclg1; succinyl-CoA synthetase beta subunit: suclg2, sucla2.
(8) Succinate <=> Fumarate. Quinone + Succinate <=> Hydroquinone + Fumarate (R02164, EC 1.3.5.1). Catalysed by succinate dehydrogenase (ubiquinone) flavoprotein subunit: sdha (109958516); succinate dehydrogenase (ubiquinone) iron-sulfur subunit: sdhb (109964508); succinate dehydrogenase (ubiquinone) cytochrome b560 subunit: sdhc (109974510); succinate dehydrogenase (ubiquinone) membrane anchor subunit: sdhdb (109971048).
(9) Fumarate <=> (S)-Malate. (S)-Malate <=> Fumarate + H2O (R01082, EC 4.2.1.2). Catalysed by fumarate hydratase, class II: fh (109964056).
(10) (S)-Malate <=> Oxaloacetate. (S)-Malate + NAD+ <=> Oxaloacetate + NADH + H+ (R00342, EC 1.1.1.37). Catalysed by malate dehydrogenase: mdh1 (109952294), mdh1ab (109961149); malate dehydrogenase: mdh2 (109958229).

[Glycine cleavage system (module M00621, complete in this genome)]
(1) Glycine + Lipoylprotein <=> [Protein]-S8-aminomethyldihydrolipoyllysine + CO2 (R03425, EC 1.4.4.2). Catalysed by glycine cleavage system P protein (glycine dehydrogenase): gldc (109959107).
(2) [Protein]-S8-aminomethyldihydrolipoyllysine + Tetrahydrofolate <=> Dihydrolipoylprotein + 5,10-Methylenetetrahydrofolate + Ammonia (R04125, EC 2.1.2.10). Catalysed by glycine cleavage system T protein (aminomethyltransferase): amt (109970433).
(3) Dihydrolipoylprotein => Lipoylprotein. Dihydrolipoylprotein + NAD+ <=> Lipoylprotein + NADH + H+ (R03815, EC 1.8.1.4). Catalysed by dihydrolipoyl dehydrogenase: dld.
(4) From the substrate of step 2: Glycine + Tetrahydrofolate => Ammonia + 5,10-Methylenetetrahydrofolate. Glycine + Tetrahydrofolate + NAD+ <=> 5,10-Methylenetetrahydrofolate + Ammonia + CO2 + NADH + H+ (R01221, EC 1.4.1.27). Catalysed by glycine cleavage system P protein (glycine dehydrogenase): gldc; dihydrolipoyl dehydrogenase: dld; glycine cleavage system T protein (aminomethyltransferase): amt; glycine cleavage system H protein: gcshb (109966110), 109967142.

[Serine biosynthesis, glycerate-3P => serine (module M00020, complete in this genome)]
(1) 3-Phospho-D-glycerate => 3-Phosphonooxypyruvate. 3-Phospho-D-glycerate + NAD+ <=> 3-Phosphonooxypyruvate + NADH + H+ (R01513, EC 1.1.1.95). Catalysed by D-3-phosphoglycerate dehydrogenase / 2-oxoglutarate reductase: phgdh (109958150).
(2) 3-Phosphonooxypyruvate => O-Phospho-L-serine. O-Phospho-L-serine + 2-Oxoglutarate <=> 3-Phosphonooxypyruvate + L-Glutamate (R04173, EC 2.6.1.52). Catalysed by phosphoserine aminotransferase: psat1 (109956498).
(3) O-Phospho-L-serine => L-Serine. O-Phospho-L-serine + H2O <=> L-Serine + Orthophosphate (R00582, EC 3.1.3.3). Catalysed by phosphoserine phosphatase: psph (109960228).

[Propanoyl-CoA metabolism, propanoyl-CoA => succinyl-CoA (module M00741, complete in this genome)]
(1) Propanoyl-CoA => (S)-Methylmalonyl-CoA. ATP + Propanoyl-CoA + HCO3- <=> ADP + Orthophosphate + (S)-Methylmalonyl-CoA (R01859, EC 6.4.1.3). Catalysed by propionyl-CoA carboxylase alpha subunit: pcca (109973666); propionyl-CoA carboxylase beta subunit: pccb (109969632).
(2) (S)-Methylmalonyl-CoA => (R)-Methylmalonyl-CoA. (R)-Methylmalonyl-CoA <=> (S)-Methylmalonyl-CoA (R02765, EC 5.1.99.1). Catalysed by methylmalonyl-CoA/ethylmalonyl-CoA epimerase: mcee (109963952).
(3) (R)-Methylmalonyl-CoA <=> Succinyl-CoA (R00833, EC 5.4.99.2). Catalysed by methylmalonyl-CoA mutase: mmut (109962228).

[Reductive pentose phosphate cycle (Calvin cycle) (module M00165, partly present)]
(1) CO2 + D-Ribulose 1,5-bisphosphate => 3-Phospho-D-glycerate. Reaction R00024. No gene is listed for this step.
(2) 3-Phospho-D-glycerate <=> 3-Phospho-D-glyceroyl phosphate. Reaction R01512 (pgk1), as in step 7 of module M00001.
(3) 3-Phospho-D-glyceroyl phosphate <=> D-Glyceraldehyde 3-phosphate. Reaction R01061 (gapdh), as in step 6 of module M00001.
(4) D-Glyceraldehyde 3-phosphate <=> Glycerone phosphate. Reaction R01015 (tpi1b, 109968857), as in step 5 of module M00001.
(5) D-Glyceraldehyde 3-phosphate + Glycerone phosphate <=> D-Fructose 1,6-bisphosphate. Reaction R01068 (109953455, aldocb, aldoca, 109974303), as in step 4 of module M00001.
(6) D-Fructose 1,6-bisphosphate => D-Fructose 6-phosphate. D-Fructose 1,6-bisphosphate + H2O <=> D-Fructose 6-phosphate + Orthophosphate (R00762, EC 3.1.3.11). Catalysed by fructose-1,6-bisphosphatase I: 109951415, fbp2 (109951422), 109969768.
(7) D-Fructose 6-phosphate + D-Glyceraldehyde 3-phosphate <=> D-Erythrose 4-phosphate + D-Xylulose 5-phosphate. Reaction R01067 (tktb, tkta), as in step 8 of module M00004.
(8) D-Erythrose 4-phosphate + Glycerone phosphate => Sedoheptulose 1,7-bisphosphate. Sedoheptulose 1,7-bisphosphate <=> Glycerone phosphate + D-Erythrose 4-phosphate (R01829, EC 4.1.2.13). Catalysed by fructose-bisphosphate aldolase, class I: 109953455, aldocb, aldoca, 109974303.
(9) From the product of step 7: D-Erythrose 4-phosphate + D-Fructose 6-phosphate <=> Sedoheptulose 7-phosphate + D-Glyceraldehyde 3-phosphate. Reaction R08575 (taldo1), as in step 7 of module M00004.
(10) From the product of step 8: Sedoheptulose 1,7-bisphosphate => Sedoheptulose 7-phosphate. Reaction R01845. No gene is listed for this step.
(11) Sedoheptulose 7-phosphate + D-Glyceraldehyde 3-phosphate <=> D-Ribose 5-phosphate + D-Xylulose 5-phosphate. Reaction R01641 (tktb, tkta), as in step 6 of module M00004.
(12) D-Ribose 5-phosphate <=> D-Ribulose 5-phosphate. Reaction R01056 (rpia), as in step 5 of module M00004.
(13) From the product of step 11: D-Xylulose 5-phosphate <=> D-Ribulose 5-phosphate. Reaction R01529 (rpe), as in step 4 of module M00004.
(14) D-Ribulose 5-phosphate => D-Ribulose 1,5-bisphosphate. Reaction R01523. No gene is listed for this step.

[Photorespiration (module M00532, partly present)]
(1) D-Ribulose 1,5-bisphosphate => 2-Phosphoglycolate + 3-Phospho-D-glycerate. Reaction R03140. No gene is listed for this step.
(2) 2-Phosphoglycolate => Glycolate. 2-Phosphoglycolate + H2O <=> Glycolate + Orthophosphate (R01334, EC 3.1.3.18). Catalysed by phosphoglycolate phosphatase: pgp (109969186).
(3) Glycolate + Oxygen <=> Glyoxylate + Hydrogen peroxide (R00475, EC 1.1.3.15). Catalysed by (S)-2-hydroxy-acid oxidase: hao2 (109951654), hao1 (109964782).
(4) Hydrogen peroxide => Oxygen. 2 Hydrogen peroxide <=> Oxygen + 2 H2O (R00009, EC 1.11.1.6). Catalysed by catalase: cat (109974662).
(5) From the product of step 3: Glyoxylate + L-Glutamate => 2-Oxoglutarate + Glycine. Glycine + 2-Oxoglutarate <=> Glyoxylate + L-Glutamate (R00372, EC 2.6.1.44). Catalysed by alanine-glyoxylate transaminase / (R)-3-amino-2-methylpropionate-pyruvate transaminase: agxt2 (109960590); alanine-glyoxylate transaminase / serine-glyoxylate transaminase / serine-pyruvate transaminase: agxtb (109957789), agxta (109965709).
- Alternative to step 5: Glyoxylate => Glycine. L-Alanine + Glyoxylate <=> Pyruvate + Glycine (R00369, EC 2.6.1.44). Catalysed by alanine-glyoxylate transaminase / (R)-3-amino-2-methylpropionate-pyruvate transaminase: agxt2; alanine-glyoxylate transaminase / serine-glyoxylate transaminase / serine-pyruvate transaminase: agxtb, agxta.
(6) Glycine => L-Serine. 5,10-Methylenetetrahydrofolate + Glycine + H2O <=> Tetrahydrofolate + L-Serine (R00945, EC 2.1.2.1). Catalysed by glycine hydroxymethyltransferase: shmt1 (109952648), shmt2 (109970355).
(7) L-Serine + Glyoxylate <=> Hydroxypyruvate + Glycine (R00588, EC 2.6.1.45). Catalysed by alanine-glyoxylate transaminase / serine-glyoxylate transaminase / serine-pyruvate transaminase: agxtb, agxta.
(8) Hydroxypyruvate => D-Glycerate. Reaction R01388 or R01392. No gene is listed for this step.
(9) D-Glycerate => 3-Phospho-D-glycerate. Reaction R01514. No gene is listed for this step.
(10) From the product of step 7: Glycine => Ammonia. Reaction R01221 (gldc, dld, amt, gcshb, 109967142), as in step 4 of module M00621.

[Malonate semialdehyde pathway, propanoyl-CoA => acetyl-CoA (module M00013, partly present)]
(1) Propanoyl-CoA => Propenoyl-CoA. Electron-transferring flavoprotein + Propanoyl-CoA <=> Reduced electron-transferring flavoprotein + Propenoyl-CoA (R04432, EC 1.3.8.1). Catalysed by butyryl-CoA dehydrogenase: acads (109974764). Alternatively: Propanoyl-CoA + Oxygen <=> Propenoyl-CoA + Hydrogen peroxide (R12356, EC 1.3.3.6). Catalysed by acyl-CoA oxidase: acox3 (109957253), acox1 (109966252).
(2) Propenoyl-CoA => 3-Hydroxypropionyl-CoA. 3-Hydroxypropionyl-CoA <=> Propenoyl-CoA + H2O (R03045, EC 4.2.1.17). Catalysed by enoyl-CoA hydratase: echs1 (109961037).
(3) 3-Hydroxypropionyl-CoA => 3-Hydroxypropanoate. 3-Hydroxypropanoate + CoA <=> 3-Hydroxypropionyl-CoA + H2O (R03158, EC 3.1.2.4). Catalysed by 3-hydroxyisobutyryl-CoA hydrolase: hibch (109971745).
(4) 3-Hydroxypropanoate => 3-Oxopropanoate. Reaction R01608. No gene is listed for this step.
(5) 3-Oxopropanoate => Acetyl-CoA. 3-Oxopropanoate + CoA + NAD+ <=> Acetyl-CoA + CO2 + NADH + H+ (R00705, EC 1.2.1.18, 1.2.1.27). Catalysed by malonate-semialdehyde dehydrogenase (acetylating) / methylmalonate-semialdehyde dehydrogenase: aldh6a1 (109955159). Alternatively: 3-Oxopropanoate + CoA + NADP+ <=> Acetyl-CoA + CO2 + NADPH + H+ (R00706, EC 1.2.1.18). Catalysed by malonate-semialdehyde dehydrogenase (acetylating) / methylmalonate-semialdehyde dehydrogenase: aldh6a1.

[C4-dicarboxylic acid cycle, NAD - malic enzyme type (module M00171, partly present)]
(1) Phosphoenolpyruvate => Oxaloacetate. Reaction R00345. No gene is listed for this step.
(2) Oxaloacetate <=> L-Aspartate. L-Aspartate + 2-Oxoglutarate <=> Oxaloacetate + L-Glutamate (R00355, EC 2.6.1.1). Catalysed by aspartate aminotransferase, cytoplasmic: got1l1 (109954914), got1 (109961150), 109973893; aspartate aminotransferase, mitochondrial: got2 (109965843).
(3) L-Aspartate <=> Oxaloacetate. Reaction R00355 (got1l1, got1, 109973893, got2), as in step 2 of module M00171.
(4) Oxaloacetate <=> (S)-Malate. Reaction R00342 (mdh1, mdh1ab, mdh2), as in step 10 of module M00009.
(5) (S)-Malate <=> Pyruvate. (S)-Malate + NAD+ <=> Pyruvate + CO2 + NADH + H+ (R00214, EC 1.1.1.38). Catalysed by malate dehydrogenase (oxaloacetate-decarboxylating): me2 (109956567).
(6) Pyruvate <=> L-Alanine. L-Alanine + 2-Oxoglutarate <=> Pyruvate + L-Glutamate (R00258, EC 2.6.1.2). Catalysed by alanine transaminase: gpt (109955358), 109957648, si:ch211-217a12.1 (109965547), 109975030.
(7) L-Alanine <=> Pyruvate. Reaction R00258 (gpt, 109957648, si:ch211-217a12.1, 109975030), as in step 6 of module M00171.
(8) Pyruvate => Phosphoenolpyruvate. Reaction R00206. No gene is listed for this step.

[Further reactions]
- Crotonoyl-CoA <=> (S)-3-Hydroxybutanoyl-CoA. (S)-3-Hydroxybutanoyl-CoA <=> Crotonoyl-CoA + H2O (R03026, EC 4.2.1.17). Catalysed by enoyl-CoA hydratase: echs1.
- Acetoacetyl-CoA <=> Acetyl-CoA. 2 Acetyl-CoA <=> CoA + Acetoacetyl-CoA (R00238, EC 2.3.1.9). Catalysed by acetyl-CoA C-acetyltransferase: acat2 (109953076), acat1 (109972891).
- (2S)-Ethylmalonyl-CoA <=> (2R)-Ethylmalonyl-CoA (R09979, EC 5.1.99.1). Catalysed by methylmalonyl-CoA/ethylmalonyl-CoA epimerase: mcee.
- Pyruvate => Oxaloacetate. ATP + Pyruvate + HCO3- <=> ADP + Orthophosphate + Oxaloacetate (R00344, EC 6.4.1.1). Catalysed by pyruvate carboxylase: pcxb (109965818).
- D-Glycerate => 2-Phospho-D-glycerate. D-Glycerate + ATP <=> 2-Phospho-D-glycerate + ADP (R08572, EC 2.7.1.165). Catalysed by glycerate 2-kinase: glyctk (109959054).
- Acetate => Acetyl-CoA. ATP + Acetate + CoA <=> AMP + Diphosphate + Acetyl-CoA (R00235, EC 6.2.1.1). Catalysed by acetyl-CoA synthetase: acss2l (109955277), acss2 (109965250), acss1 (109973009).
- Glycerone => Glycerone phosphate. ATP + Glycerone <=> ADP + Glycerone phosphate (R01011, EC 2.7.1.29). Catalysed by triose/dihydroxyacetone kinase / FAD-AMP lyase (cyclizing): tkfc (109974193).
- (S)-Malate <=> Pyruvate + CO2. (S)-Malate + NADP+ <=> Pyruvate + CO2 + NADPH + H+ (R00216, EC 1.1.1.40). Catalysed by malate dehydrogenase (oxaloacetate-decarboxylating)(NADP+): me3 (109965391), me1 (109972605).
- D-Ribose 5-phosphate <=> 5-Phospho-alpha-D-ribose 1-diphosphate. ATP + D-Ribose 5-phosphate <=> AMP + 5-Phospho-alpha-D-ribose 1-diphosphate (R01049, EC 2.7.6.1). Catalysed by ribose-phosphate pyrophosphokinase: prps2 (109960553), prps1b (109968405).
- 2-Oxoglutarate <=> L-Glutamate. L-Glutamate + NADP+ + H2O <=> 2-Oxoglutarate + Ammonia + NADPH + H+ (R00248, EC 1.4.1.3). Catalysed by glutamate dehydrogenase (NAD(P)+): glud1b (109962952), 109973022.
- Pyruvate => Acetyl-CoA. Pyruvate + CoA + NAD+ <=> Acetyl-CoA + CO2 + NADH + H+ (R00209, EC 1.2.1.104). Catalysed by pyruvate dehydrogenase E1 component subunit alpha: pdha1a (109959451); pyruvate dehydrogenase E1 component subunit beta: pdhb (109966361); dihydrolipoyl dehydrogenase: dld; pyruvate dehydrogenase E2 component (dihydrolipoyllysine-residue acetyltransferase): dlat (109952496).
- Butanoyl-CoA => Crotonoyl-CoA. Butanoyl-CoA + FAD <=> FADH2 + Crotonoyl-CoA (R01175, EC 1.3.3.6, 1.3.8.1). Catalysed by acyl-CoA oxidase: acox3, acox1; butyryl-CoA dehydrogenase: acads.
- 2-Oxoglutarate => Succinyl-CoA. 2-Oxoglutarate + CoA + NAD+ <=> Succinyl-CoA + CO2 + NADH + H+ (R08549, EC 1.2.1.105). Catalysed by 2-oxoglutarate dehydrogenase E1 component: ogdhb, ogdha; dihydrolipoyl dehydrogenase: dld; 2-oxoglutarate dehydrogenase E2 component (dihydrolipoamide succinyltransferase): dlst, 109970033.
- alpha-D-Glucose 6-phosphate <=> beta-D-Fructose 6-phosphate (R02740, EC 5.3.1.9). Catalysed by glucose-6-phosphate isomerase: gpib, gpia.
- L-Serine => Ammonia + Pyruvate. L-Serine <=> Pyruvate + Ammonia (R00220, EC 4.3.1.17, 4.3.1.19). Catalysed by L-serine/L-threonine ammonia-lyase: sds (109954894), sdsl (109973684).
- D-Gluconic acid => 6-Phospho-D-gluconate. ATP + D-Gluconic acid <=> ADP + 6-Phospho-D-gluconate (R01737, EC 2.7.1.12). Catalysed by gluconokinase: idnk (109961543).
- Formaldehyde => Formate. S-Formylglutathione + H2O <=> Formate + Glutathione (R00527, EC 3.1.2.12). Catalysed by S-formylglutathione hydrolase: esd (109972603).
- Formaldehyde => Formate. S-(Hydroxymethyl)glutathione + NAD+ <=> S-Formylglutathione + NADH + H+ (R06983, EC 1.1.1.284). Catalysed by S-(hydroxymethyl)glutathione dehydrogenase / alcohol dehydrogenase: 109952670, 109953923, 109964300, 109964312, 109964984, 109964985.
- D-Glucono-1,5-lactone => D-Gluconic acid. D-Glucono-1,5-lactone + H2O <=> D-Gluconic acid (R01519, EC 3.1.1.17). Catalysed by gluconolactonase: rgn (109971094).

[Modules complete in this genome]
- Serine biosynthesis, glycerate-3P => serine (M00020)
- Citrate cycle, first carbon oxidation, oxaloacetate => 2-oxoglutarate (M00010)
- Citrate cycle, second carbon oxidation, 2-oxoglutarate => oxaloacetate (M00011)
- Glycolysis, core module involving three-carbon compounds (M00002)
- Pentose phosphate pathway (Pentose phosphate cycle) (M00004)
- PRPP biosynthesis, ribose-5P => PRPP (M00005)
- Pentose phosphate pathway, oxidative phase, glucose-6P => ribulose-5P (M00006)
- Glycolysis (Embden-Meyerhof pathway), glucose => pyruvate (M00001)
- Pentose phosphate pathway, non-oxidative phase, fructose-6P => ribose-5P (M00007)
- Citrate cycle (TCA cycle, Krebs cycle) (M00009)
- Propanoyl-CoA metabolism, propanoyl-CoA => succinyl-CoA (M00741)
- Glycine cleavage system (M00621)
- Pyruvate oxidation, pyruvate => acetyl-CoA (M00307)
